Membrane Lipid Metabolism in an organism or community that the file does not name
Subsystem of GCF_964249425.1 (pascalaldo/bigg_models_data), a genome-scale metabolic model of an organism or community that the file does not name. It holds 5 reactions and 10 genes.
The model file names no subsystems; reactions are grouped by the subsystem or pathway that their identifiers have in BiGG, VMH, KEGG or MetaCyc, so a group may be only a fragment of its pathway.

1. Acetyl-CoA C-acetyltransferase (ACACT1r), EC 2.3.1.9
   2 Acetyl-CoA <-> Acetoacetyl-CoA + CoA  (cytosol)
   Genes: CLOINNGCF_964249425_11270

2. Acetyl-CoA carboxylase (ACCOAC), EC 6.4.1.2
   Acetyl-CoA + ATP + Bicarbonate -> ADP + H+ + Malonyl CoA + Phosphate  (cytosol)
   Genes: CLOINNGCF_964249425_03760 or CLOINNGCF_964249425_03765 or (CLOINNGCF_964249425_03760 and CLOINNGCF_964249425_03765) or (CLOINNGCF_964249425_03765 and CLOINNGCF_964249425_03770) or (CLOINNGCF_964249425_03765 and CLOINNGCF_964249425_03775) or (CLOINNGCF_964249425_03770 and CLOINNGCF_964249425_03775) or (CLOINNGCF_964249425_03765 and CLOINNGCF_964249425_03770 and CLOINNGCF_964249425_19730) or (CLOINNGCF_964249425_03760 and CLOINNGCF_964249425_03765 and CLOINNGCF_964249425_03770 and CLOINNGCF_964249425_03775) or (CLOINNGCF_964249425_03765 and CLOINNGCF_964249425_03770 and CLOINNGCF_964249425_03775 and CLOINNGCF_964249425_19730)

3. 3-hydroxyacyl-CoA dehydrogenase (acetoacetyl-CoA) (HACD1i), EC 1.1.1.35
   (S)-3-Hydroxybutanoyl-CoA + NAD+ -> Acetoacetyl-CoA + H+ + NADH  (cytosol)
   Genes: CLOINNGCF_964249425_11290

4. Acyl-CoA dehydrogenase (butanoyl-CoA) (ACOAD1f), EC 1.3.3.6, 1.3.8.1, 1.3.8.7, 1.3.99.-, 1.3.99.3
   Butanoyl-CoA + FAD -> Crotonoyl-CoA + FADH2  (cytosol)

5. Acyl-CoA dehydrogenase (butanoyl-CoA) (ACOAD1fr)
   Crotonoyl-CoA + FADH2 -> Butanoyl-CoA + FAD  (cytosol)
   Genes: CLOINNGCF_964249425_11275 or CLOINNGCF_964249425_11280 or CLOINNGCF_964249425_11285